One subsystem of filtered-Reactions.tbl (DriesClose/Validation-PaRMMoSaHN), a genome-scale metabolic model of an organism or community that the file does not name: 3 reactions and 3 genes.

1. oxaloacetate carboxy-lyase (pyruvate-forming), EC 1.1.1.38
   H+ + Oxaloacetate → CO2 + Pyruvate  (cytosol)
   Genes: HFBJIN_25400 or HFBJIN_20495 or HFBJIN_26290

2. D-4-Hydroxy-2-oxoglutarate glyoxylate-lyase, EC 4.1.1.112, 4.1.1.3, 7.2.4.2
   (2R)-2-hydroxy-4-oxopentanedioate ⇌ Pyruvate + Glyoxalate  (cytosol)
   Genes: HFBJIN_25400

3. methyloxaloacetate carboxy-lyase (2-oxobutanoate-forming), EC 4.1.1.112, 4.1.1.3, 7.2.4.2
   H+ + Methyloxaloacetate → CO2 + 2-Oxobutyrate  (cytosol)
   Genes: HFBJIN_25400

Genes: HFBJIN_25400, HFBJIN_20495, HFBJIN_26290

Subsystem: methylgallate degradation